SRR9222464.asm1 (Gibbons-Lab/2021_microbiome_course_data): Xylan Metabolism
Organism: an organism or community that the file does not name
4 reactions and 1 gene.
The model file names no subsystems; reactions are grouped by the subsystem or pathway that their identifiers have in BiGG, VMH, KEGG or MetaCyc, so a group may be only a fragment of its pathway.

reaction | equation | compartment | EC | gene rule | PMID
Alpha-glucuronidase, de-branching xylan | H2O + Xylan (4 backbone units, 1 glcur side chain) <-> D-Glucuronate + Xylotetraose | cytosol | - | - | -
Exo-xylosidase | 3 H2O + Xylotetraose <-> 4 D-Xylose | cytosol | - | k141_199_19 | -
Exo-xylosidase | 2 H2O + Xylotriose <-> 3 D-Xylose | cytosol | - | k141_199_19 | -
Exo-xylosidase | H2O + Xylobiose <-> 2 D-Xylose | cytosol | - | k141_199_19 | -